Butanoate metabolism in Akkermansia muciniphila (strain ATCC BAA-835)
Subsystem of Path2Models BMID000000140891, a genome-scale metabolic model of Akkermansia muciniphila (strain ATCC BAA-835). It holds 9 reactions and 18 genes.
The model assigns no subsystems; reactions are grouped by the KEGG pathway of their KEGG reaction, so a group may be only a fragment of its pathway. Arrows are two-way because the pipeline did not curate directions.

1. L-glutamate 1-carboxy-lyase (4-aminobutanoate-forming), EC 4.1.1.15, 4.1.1.19
   H(+) + L-glutamate <=> CO(2) + 4-aminobutanoate  (intracellular)
   Genes: Amuc_0372 or MetaCyc_GHZ7_392_MONOMER

2. pyruvate:pyruvate acetaldehydetransferase (decarboxylating), EC 2.2.1.6, 4.1.3.18
   H(+) + 2 pyruvate <=> CO(2) + 2-acetyllactate  (intracellular)
   Genes: Amuc_0809 or Amuc_1650 or MetaCyc_GHZ7_834_MONOMER or MetaCyc_GHZ7_1699_MONOMER

3. pyruvate:ferredoxin 2-oxidoreductase (CoA-acetylating), EC 1.2.7.-, 1.2.7.1
   H(+) + CO(2) + reduced ferredoxin + acetyl-CoA(4-) <=> CoA + oxidized ferredoxin + pyruvate  (intracellular)
   Genes: Amuc_0885 or Amuc_0886 or Amuc_0887 or Amuc_1543 or Amuc_1689 or Amuc_0799

4. Acetyl-CoA:formate C-acetyltransferase, EC 1.97.1.4, 2.3.1.54
   CoA + pyruvate <=> acetyl-CoA(4-) + formate  (intracellular)
   Genes: Amuc_1543 or Amuc_0885 or Amuc_0886 or Amuc_0887 or Amuc_1689 or MetaCyc_GHZ7_1590_MONOMER

5. Glutaconyl-1-CoA carboxy-lyase, EC 1.3.8.6, 4.1.1.70
   H(+) + trans-glutaconyl-CoA <=> CO(2) + crotonoyl-CoA(4-)  (intracellular)
   Genes: MetaCyc_GHZ7_214_MONOMER

6. Succinate:ubiquinone oxidoreductase, EC 1.3.5.1
   succinate(2-) + Ubiquinone <=> Ubiquinol + fumarate(2-)  (intracellular)
   Genes: Amuc_0984 or Amuc_0985 or Amuc_0986

7. butanal:NADP+ oxidoreductase (CoA-acylating), EC 1.2.1.10, 1.2.1.57
   H(+) + butanoyl-CoA + NADPH <=> butanal + CoA + NADP(+)  (intracellular)

8. R03544, EC 1.1.1.-
   H(+) + NADH(2-) + butanal <=> butan-1-ol + NAD(+)  (intracellular)
   Genes: Amuc_1566

9. R03545, EC 1.1.1.-
   H(+) + butanal + NADPH <=> butan-1-ol + NADP(+)  (intracellular)
   Genes: Amuc_1566